ATP-driven transport in an organism or community that the file does not name
Subsystem of 1350_or_mb1_mdr_rdr_dp_mb2_lib_bz_fix (JorgeAEP/JorgeEspejel_MasterThesis), a genome-scale metabolic model of an organism or community that the file does not name. It holds 11 reactions and 7 genes.
The model file names no subsystems; reactions are grouped by the subsystem or pathway that their identifiers have in BiGG, VMH, KEGG or MetaCyc, so a group may be only a fragment of its pathway.

1. L-arginine transport via ABC system (ARGabc), EC 3.6.3.21
   L-Arginine [extracellular space] + ATP [cytosol] + H2O [cytosol] -> ADP [cytosol] + L-Arginine [cytosol] + H+ [cytosol] + Phosphate [cytosol]
   Genes: PHODBB_01798 or (PHODBB_01449 and PHODBB_01798)

2. L-asparagine transport via ABC system (ASNabc)
   L-Asparagine [extracellular space] + ATP [cytosol] + H2O [cytosol] -> ADP [cytosol] + L-Asparagine [cytosol] + H+ [cytosol] + Phosphate [cytosol]
   Genes: PHODBB_01798

3. Glycine transport via ABC system (GLYabc)
   ATP [cytosol] + Glycine [extracellular space] + H2O [cytosol] -> ADP [cytosol] + Glycine [cytosol] + H+ [cytosol] + Phosphate [cytosol]
   Genes: PHODBB_01798

4. L-lysine transport via ABC system (LYSabc), EC 3.6.3.21
   ATP [cytosol] + H2O [cytosol] + L-Lysine [extracellular space] -> ADP [cytosol] + H+ [cytosol] + L-Lysine [cytosol] + Phosphate [cytosol]
   Genes: PHODBB_01798

5. NAabc
   ATP [cytosol] + H2O [cytosol] + Sodium [extracellular space] -> ADP [cytosol] + H+ [cytosol] + Sodium [cytosol] + Phosphate [cytosol]
   Genes: PHODBB_03348

6. PHEabc
   ATP [cytosol] + H2O [cytosol] + L-Phenylalanine [extracellular space] -> ADP [cytosol] + H+ [cytosol] + L-Phenylalanine [cytosol] + Phosphate [cytosol]
   Genes: PHODBB_01798

7. Raffinose transport via ABC system (import) (RAFFabc)
   ATP [cytosol] + H2O [cytosol] + Raffinose [extracellular space] -> ADP [cytosol] + H+ [cytosol] + Phosphate [cytosol] + Raffinose [cytosol]
   Genes: PHODBB_02934 and PHODBB_02935

8. L-serine transport via ABC system (SERabc)
   ATP [cytosol] + H2O [cytosol] + L-Serine [extracellular space] -> ADP [cytosol] + H+ [cytosol] + Phosphate [cytosol] + L-Serine [cytosol]
   Genes: PHODBB_01798

9. L-threonine transport via ABC system (THRabc)
   ATP [cytosol] + H2O [cytosol] + L-Threonine [extracellular space] -> ADP [cytosol] + H+ [cytosol] + Phosphate [cytosol] + L-Threonine [cytosol]
   Genes: PHODBB_01798 or (PHODBB_01190 and PHODBB_01191)

10. TRPabc
   ATP [cytosol] + H2O [cytosol] + L-Tryptophan [extracellular space] -> ADP [cytosol] + H+ [cytosol] + Phosphate [cytosol] + L-Tryptophan [cytosol]
   Genes: PHODBB_01798

11. TYRabc
   ATP [cytosol] + H2O [cytosol] + L-Tyrosine [extracellular space] -> ADP [cytosol] + H+ [cytosol] + Phosphate [cytosol] + L-Tyrosine [cytosol]
   Genes: PHODBB_01798